One subsystem of Lactobacillus rhamnosus strain Lrh31 (Tjmoutinho/Lactobacillus), a genome-scale metabolic model of Lacticaseibacillus rhamnosus: 10 reactions and 19 genes.
The model file names no subsystems; reactions are grouped by the subsystem or pathway that their identifiers have in BiGG, VMH, KEGG or MetaCyc, so a group may be only a fragment of its pathway.

reaction | equation | compartment | EC | gene rule | PMID
(R)-Lactate:ferricytochrome-c 2-oxidoreductase | 2 Cytochrome c3+ + D-Lactate ⇌ Pyruvate + 2 H+ + 2 Cytochrome c2+ | cytosol | 1.1.2.4 | 47715_._140_._peg_._572 or 47715_._140_._peg_._723 | -
Pyruvate:oxygen 2-oxidoreductase (phosphorylating) | O2 + Phosphate + Pyruvate + H+ → CO2 + H2O2 + Acetylphosphate | cytosol | 1.2.3.3 | 47715_._140_._peg_._12 or 47715_._140_._peg_._739 | -
(R)-Lactate:NAD+ oxidoreductase | NAD + D-Lactate ⇌ NADH + Pyruvate + H+ | cytosol | 1.1.1.28 | (47715_._140_._peg_._572 or 47715_._140_._peg_._723) or (47715_._140_._peg_._572 or 47715_._140_._peg_._723) | -
(S)-Lactate:ferricytochrome-c 2-oxidoreductase | 2 Cytochrome c3+ + L-Lactate ⇌ Pyruvate + 2 H+ + 2 Cytochrome c2+ | cytosol | 1.1.2.3 | 47715_._140_._peg_._1928 or 47715_._140_._peg_._2047 or 47715_._140_._peg_._2762 or 47715_._140_._peg_._894 | -
ATP:pyruvate,phosphate phosphotransferase | ATP + Phosphate + Pyruvate ⇌ PPi + AMP + Phosphoenolpyruvate + 2 H+ | cytosol | 2.7.9.1 | 47715_._140_._peg_._2829 | -
Acetyl-CoA:formate C-acetyltransferase | Acetyl-CoA + Formate ⇌ CoA + Pyruvate | cytosol | 2.3.1.54 | 47715_._140_._peg_._2359 or 47715_._140_._peg_._2360 | -
oxaloacetate carboxy-lyase (pyruvate-forming) | Oxaloacetate + H+ → CO2 + Pyruvate | cytosol | 1.1.1.38, 1.1.1.40, 4.1.1.112 | 47715_._140_._peg_._2194 or 47715_._140_._peg_._2202 or 47715_._140_._peg_._2201 or 47715_._140_._peg_._1373 | -
(S)-malate:NAD+ oxidoreductase (decarboxylating) | NAD + L-Malate → NADH + CO2 + Pyruvate | cytosol | 1.1.1.38, 1.1.1.39 | 47715_._140_._peg_._3004 | -
(S)-Malate:NADP+ oxidoreductase(oxaloacetate-decarboxylating) | NADP + L-Malate → NADPH + CO2 + Pyruvate | cytosol | 1.1.1.40 | 47715_._140_._peg_._1825 | -
(S)-lactate acetaldehyde-lyase (formate-forming) | L-Lactate ⇌ Formate + Acetaldehyde | cytosol | 4.1.2.36 | 47715_._140_._peg_._1896 or 47715_._140_._peg_._2479 | -

Genes: 47715_._140_._peg_._12, 47715_._140_._peg_._739, 47715_._140_._peg_._572, 47715_._140_._peg_._723, 47715_._140_._peg_._2194, 47715_._140_._peg_._2202, 47715_._140_._peg_._2201, 47715_._140_._peg_._1373, 47715_._140_._peg_._1928, 47715_._140_._peg_._2047, 47715_._140_._peg_._2762, 47715_._140_._peg_._894, 47715_._140_._peg_._2829, 47715_._140_._peg_._3004, 47715_._140_._peg_._1825, 47715_._140_._peg_._1896, 47715_._140_._peg_._2479, 47715_._140_._peg_._2359, 47715_._140_._peg_._2360

Subsystem: Pyruvate metabolism